A KEGG organism pathway
Organism: Legionella fallonii (Prokaryotes > Bacteria > other Gammaproteobacteria > Legionella) (part 6 of 6)
Projected from a reference pathway through KEGG orthologs, so not all of it need apply to this organism.

[Further reactions]
* Tryptamine <=> Indole-3-acetaldehyde. Tryptamine + H2O + Oxygen <=> Indole-3-acetaldehyde + Ammonia + Hydrogen peroxide (R02173, EC 1.4.3.4). Catalysed by monoamine oxidase: aofH.
* Thymine <=> Thymidine. Thymidine + Orthophosphate <=> Thymine + 2-Deoxy-D-ribose 1-phosphate (R01570, EC 2.4.2.4). Catalysed by thymidine phosphorylase: LFA_2392, LFA_pA0020.
* Thymidine <=> dTMP. ATP + Thymidine <=> ADP + dTMP (R01567, EC 2.7.1.21). Catalysed by thymidine kinase: tdk (LFA_3160).
* dTTP <=> dTMP. dTTP + H2O <=> dTMP + Diphosphate (R11323, EC 3.6.1.-). Catalysed by nucleoside triphosphate pyrophosphatase: LFA_2241, LFA_3528.
* Thymidine <=> dTMP. dTMP + H2O <=> Thymidine + Orthophosphate (R01569, EC 3.1.3.5, 3.1.3.-). Catalysed by 5'/3'-nucleotidase: surE; pyrimidine 5'-nucleotidase: yjjG.
* 7,8-Diaminononanoate <=> 8-Amino-7-(carboxyamino)nonanoate. 7,8-Diaminononanoate + CO2 <=> 8-Amino-7-(carboxyamino)nonanoate (R12933, EC 6.3.3.3). Catalysed by dethiobiotin synthetase: bioD.
* 3-Hydroxypimeloyl-CoA <=> 3-Oxopimeloyl-CoA. 3-Hydroxypimeloyl-CoA + NAD+ <=> 3-Oxopimeloyl-CoA + NADH + H+ (R05305, EC 1.1.1.35). Catalysed by 3-hydroxyacyl-CoA dehydrogenase / enoyl-CoA hydratase / 3-hydroxybutyryl-CoA epimerase: LFA_1651; 3-hydroxyacyl-CoA dehydrogenase: LFA_1279.
* 3-Oxopimeloyl-CoA <=> Glutaryl-CoA. 3-Oxopimeloyl-CoA + CoA <=> Glutaryl-CoA + Acetyl-CoA (R05586, EC 2.3.1.16). Catalysed by acetyl-CoA acyltransferase: fadA.
* Biotin <=> Biotinyl-5'-AMP. ATP + Biotin <=> Diphosphate + Biotinyl-5'-AMP (R01074, EC 6.3.4.15). Catalysed by BirA family transcriptional regulator, biotin operon repressor / biotin---[acetyl-CoA-carboxylase] ligase: birA (LFA_0812).
* Biotinyl-5'-AMP <=> Holo-[carboxylase]. Biotinyl-5'-AMP + Apo-[carboxylase] <=> AMP + Holo-[carboxylase] (R05145, EC 6.3.4.15). Catalysed by BirA family transcriptional regulator, biotin operon repressor / biotin---[acetyl-CoA-carboxylase] ligase: birA.
* HCO3- <=> CO2. HCO3- + H+ <=> CO2 + H2O (R10092, EC 4.2.1.1). Catalysed by carbonic anhydrase: LFA_0554.
* Starch <=> alpha-D-Glucose. Starch + H2O <=> D-Glucose + Starch (R01790, EC 3.2.1.3). Catalysed by glucoamylase: legY.
* 7,8-Dihydrobiopterin <=> Biopterin. 7,8-Dihydrobiopterin + NADP+ <=> Biopterin + NADPH + H+ (R12644, EC 1.5.1.33). Catalysed by pteridine reductase: LFA_3594.
* Tetrahydrobiopterin <=> Biopterin. Tetrahydrobiopterin + 2 NADP+ <=> Biopterin + 2 NADPH + 2 H+ (R01812, EC 1.5.1.33). Catalysed by pteridine reductase: LFA_3594.
* Tetrahydrobiopterin <=> 4a-Hydroxytetrahydrobiopterin. L-Phenylalanine + Tetrahydrobiopterin + Oxygen <=> L-Tyrosine + 4a-Hydroxytetrahydrobiopterin (R07211, EC 1.14.16.1). Catalysed by phenylalanine-4-hydroxylase: phhA.
* 4a-Hydroxytetrahydrobiopterin <=> Dihydrobiopterin. 4a-Hydroxytetrahydrobiopterin <=> Dihydrobiopterin + H2O (R04734, EC 4.2.1.96). Catalysed by 4a-hydroxytetrahydrobiopterin dehydratase: LFA_2187.
* Tetrahydrobiopterin <=> 7,8-Dihydrobiopterin. Tetrahydrobiopterin + NADP+ <=> 7,8-Dihydrobiopterin + NADPH + H+ (R11765, EC 1.5.1.3, 1.5.1.33). Catalysed by dihydrofolate reductase: folA; pteridine reductase: LFA_3594.
* Tyramine <=> 4-Hydroxyphenylacetaldehyde. Tyramine + H2O + Oxygen <=> 4-Hydroxyphenylacetaldehyde + Ammonia + Hydrogen peroxide (R02382, EC 1.4.3.4). Catalysed by monoamine oxidase: aofH.
* Sphinganine 1-phosphate <=> Ethanolamine phosphate. Sphinganine 1-phosphate <=> Ethanolamine phosphate + Hexadecanal (R02464, EC 4.1.2.27). Catalysed by sphinganine-1-phosphate aldolase: LFA_3030.
* Reduced FMN <=> Prenylated FMNH2. Dimethylallyl phosphate + Reduced FMN <=> Prenylated FMNH2 + Orthophosphate (R11225, EC 2.5.1.129). Catalysed by flavin prenyltransferase: ubiX.
* S-(Hydroxymethyl)glutathione <=> S-Formylglutathione. S-(Hydroxymethyl)glutathione + NAD+ <=> S-Formylglutathione + NADH + H+ (R06983, EC 1.1.1.284). Catalysed by S-(hydroxymethyl)glutathione dehydrogenase / alcohol dehydrogenase: adhI.
* S-Formylglutathione <=> Formate. S-Formylglutathione + H2O <=> Formate + Glutathione (R00527, EC 3.1.2.12). Catalysed by S-formylglutathione hydrolase: frmC (LFA_0063).
* Dopamine <=> 3,4-Dihydroxyphenylacetaldehyde. Dopamine + H2O + Oxygen <=> 3,4-Dihydroxyphenylacetaldehyde + Ammonia + Hydrogen peroxide (R04300, EC 1.4.3.4). Catalysed by monoamine oxidase: aofH.
* 3-Methoxytyramine <=> 3-Methoxy-4-hydroxyphenylacetaldehyde. 3-Methoxytyramine + H2O + Oxygen <=> 3-Methoxy-4-hydroxyphenylacetaldehyde + Hydrogen peroxide + Ammonia (R04890, EC 1.4.3.4). Catalysed by monoamine oxidase: aofH.
* Propanoate <=> Propanoyl-CoA. ATP + Propanoate + CoA <=> AMP + Diphosphate + Propanoyl-CoA (R00925, EC 6.2.1.1). Catalysed by acetyl-CoA synthetase: acs.
* Propanoate <=> Propanoyl phosphate. ATP + Propanoate <=> ADP + Propanoyl phosphate (R01353, EC 2.7.2.1). Catalysed by acetate kinase: ackA.
* D-Tagatose 6-phosphate <=> D-Tagatose 1,6-bisphosphate. D-Tagatose 6-phosphate + ATP <=> D-Tagatose 1,6-bisphosphate + ADP (R03236, EC 2.7.1.11). Catalysed by ATP-dependent phosphofructokinase / diphosphate-dependent phosphofructokinase: LFA_0734.
* myo-Inositol 4-phosphate <=> myo-Inositol. myo-Inositol 4-phosphate + H2O <=> myo-Inositol + Orthophosphate (R01186, EC 3.1.3.25). Catalysed by myo-inositol-1(or 4)-monophosphatase: suhB.
* Agmatine <=> N-Carbamoylputrescine. Agmatine + H2O <=> N-Carbamoylputrescine + Ammonia (R01416, EC 3.5.3.12). Catalysed by agmatine deiminase: aguA (LFA_0009).
* N-Carbamoylputrescine <=> Putrescine. N-Carbamoylputrescine + H2O <=> Putrescine + CO2 + Ammonia (R01152, EC 3.5.1.53). Catalysed by N-carbamoylputrescine amidase: LFA_0011.
* L-Noradrenaline <=> 3,4-Dihydroxymandelaldehyde. L-Noradrenaline + H2O + Oxygen <=> 3,4-Dihydroxymandelaldehyde + Ammonia + Hydrogen peroxide (R02532, EC 1.4.3.4). Catalysed by monoamine oxidase: aofH.
* 3,4-Dihydroxymandelaldehyde <=> L-Adrenaline. L-Adrenaline + H2O + Oxygen <=> 3,4-Dihydroxymandelaldehyde + Methylamine + Hydrogen peroxide (R02919, EC 1.4.3.4). Catalysed by monoamine oxidase: aofH.
* L-Metanephrine <=> 3-Methoxy-4-hydroxyphenylglycolaldehyde. L-Metanephrine + H2O + Oxygen <=> 3-Methoxy-4-hydroxyphenylglycolaldehyde + Hydrogen peroxide + Methylamine (R04894, EC 1.4.3.4). Catalysed by monoamine oxidase: aofH.
* 3,4-Dihydroxymandelaldehyde <=> 3,4-Dihydroxyphenylethyleneglycol. 3,4-Dihydroxyphenylethyleneglycol + NAD+ <=> 3,4-Dihydroxymandelaldehyde + NADH + H+ (R04880, EC 1.1.1.1). Catalysed by S-(hydroxymethyl)glutathione dehydrogenase / alcohol dehydrogenase: adhI; alcohol dehydrogenase, propanol-preferring: adhA.
* L-Normetanephrine <=> 3-Methoxy-4-hydroxyphenylglycolaldehyde. L-Normetanephrine + H2O + Oxygen <=> 3-Methoxy-4-hydroxyphenylglycolaldehyde + Ammonia + Hydrogen peroxide (R04893, EC 1.4.3.4). Catalysed by monoamine oxidase: aofH.
* L-Glutamate 5-semialdehyde <=> L-Glutamate. L-Glutamate 5-semialdehyde + NAD+ + H2O <=> L-Glutamate + NADH + H+ (R00245, EC 1.2.1.88). Catalysed by RHH-type transcriptional regulator, proline utilization regulon repressor / proline dehydrogenase / delta 1-pyrroline-5-carboxylate dehydrogenase: LFA_1703.
* sn-Glycerol 3-phosphate <=> Glycerone phosphate. sn-Glycerol 3-phosphate + NAD+ <=> Glycerone phosphate + NADH + H+ (R00842, EC 1.1.1.94). Catalysed by glycerol-3-phosphate dehydrogenase (NAD(P)+): gpsA (LFA_2315).
* sn-Glycerol 3-phosphate <=> Glycerone phosphate. sn-Glycerol 3-phosphate + NADP+ <=> Glycerone phosphate + NADPH + H+ (R00844, EC 1.1.1.94). Catalysed by glycerol-3-phosphate dehydrogenase (NAD(P)+): gpsA.
* sn-Glycerol 3-phosphate <=> Glycerol. ATP + Glycerol <=> ADP + sn-Glycerol 3-phosphate (R00847, EC 2.7.1.30). Catalysed by glycerol kinase: glpK (LFA_1359).
* sn-Glycerol 3-phosphate <=> Glycerone phosphate. sn-Glycerol 3-phosphate + FAD <=> Glycerone phosphate + FADH2 (R00848, EC 1.1.5.3). Catalysed by glycerol-3-phosphate dehydrogenase: glpD (LFA_1358).
* sn-Glycerol 3-phosphate <=> 1-Acyl-sn-glycerol 3-phosphate. Acyl phosphate + sn-Glycerol 3-phosphate <=> 1-Acyl-sn-glycerol 3-phosphate + Orthophosphate (R12241, EC 2.3.1.275). Catalysed by acyl phosphate:glycerol-3-phosphate acyltransferase: plsY (LFA_3255).
* 1,2-Diacyl-sn-glycerol <=> Phosphatidate. ATP + 1,2-Diacyl-sn-glycerol <=> ADP + Phosphatidate (R02240, EC 2.7.1.107). Catalysed by diacylglycerol kinase (ATP): dgkA (LFA_3542).
* 1,2-Diacyl-sn-glycerol <=> 1,2-Diacyl-3-alpha-D-glucosyl-sn-glycerol. UDP-glucose + 1,2-Diacyl-sn-glycerol <=> UDP + 1,2-Diacyl-3-alpha-D-glucosyl-sn-glycerol (R10850, EC 2.4.1.337). Catalysed by 1,2-diacylglycerol 3-alpha-glucosyltransferase: LFA_0143.
* N-Acetyl-D-glucosamine 6-phosphate <=> D-Glucosamine 6-phosphate. N-Acetyl-D-glucosamine 6-phosphate + H2O <=> D-Glucosamine 6-phosphate + Acetate (R02059, EC 3.5.1.25). Catalysed by N-acetylglucosamine-6-phosphate deacetylase: LFA_3445.
* CDP-diacylglycerol <=> Phosphatidylglycerophosphate. CDP-diacylglycerol + sn-Glycerol 3-phosphate <=> CMP + Phosphatidylglycerophosphate (R01801, EC 2.7.8.5). Catalysed by CDP-diacylglycerol---glycerol-3-phosphate 3-phosphatidyltransferase: pgsA (LFA_2870).
* Phosphatidylglycerophosphate <=> Phosphatidylglycerol. Phosphatidylglycerophosphate + H2O <=> Phosphatidylglycerol + Orthophosphate (R02029, EC 3.1.3.27). Catalysed by phosphatidylglycerophosphatase A: pgpA (LFA_2106).
* CDP-diacylglycerol + Phosphatidylglycerol <=> Cardiolipin. Phosphatidylglycerol + CDP-diacylglycerol <=> Cardiolipin + CMP (R02030, EC 2.7.8.41). Catalysed by cardiolipin synthase (CMP-forming): LFA_3508.
* D-Glucose 6-phosphate <=> D-Glucose. ATP + D-Glucose <=> ADP + D-Glucose 6-phosphate (R00299, EC 2.7.1.2). Catalysed by glucokinase: glk.
* D-Glucose 6-phosphate <=> D-Fructose 6-phosphate (R00771, EC 5.3.1.9). Catalysed by glucose-6-phosphate isomerase: pgi.
* D-Ornithine <=> 5-Amino-2-oxopentanoic acid. D-Ornithine + 2-Oxo acid <=> 5-Amino-2-oxopentanoic acid + D-Amino acid (R02459, EC 2.6.1.21). Catalysed by D-alanine transaminase: LFA_1528.
* Glutathione <=> Cys-Gly. Glutathione + H2O <=> Cys-Gly + L-Glutamate (R00494, EC 3.4.19.13). Catalysed by gamma-glutamyltranspeptidase / glutathione hydrolase: ggt (LFA_0449).
* Cys-Gly <=> Glycine + L-Cysteine. Cys-Gly + H2O <=> L-Cysteine + Glycine (R00899, EC 3.4.11.1, 3.4.11.2). Catalysed by leucyl aminopeptidase: pepA (LFA_2577), pepA (LFA_2580); aminopeptidase N: LFA_1509, MPA (LFA_3518).
* Glutathione <=> (5-L-Glutamyl)-L-amino acid. Glutathione + L-Amino acid <=> Cys-Gly + (5-L-Glutamyl)-L-amino acid (R01262, EC 2.3.2.2). Catalysed by gamma-glutamyltranspeptidase / glutathione hydrolase: ggt.
* R-S-Glutathione <=> R-S-Cysteinylglycine. R-S-Glutathione + H2O <=> R-S-Cysteinylglycine + L-Glutamate (R03916, EC 2.3.2.2). Catalysed by gamma-glutamyltranspeptidase / glutathione hydrolase: ggt.
* R-S-Cysteinylglycine <=> S-Substituted L-cysteine. R-S-Cysteinylglycine + H2O <=> S-Substituted L-cysteine + Glycine (R04951, EC 3.4.11.1, 3.4.11.2). Catalysed by leucyl aminopeptidase: pepA; aminopeptidase N: LFA_1509, MPA.
* Glutathione disulfide <=> Glutathione. 2 Glutathione + NADP+ <=> Glutathione disulfide + NADPH + H+ (R00115, EC 1.8.1.7). Catalysed by glutathione reductase (NADPH): gor (LFA_3411).
* Glutathione disulfide <=> Glutathione. Hydrogen peroxide + 2 Glutathione <=> Glutathione disulfide + 2 H2O (R00274, EC 1.11.1.9). Catalysed by glutathione peroxidase: gpo (LFA_0646).
* Nitroalkane <=> Nitrite. Ethylnitronate + Oxygen + Reduced FMN <=> Acetaldehyde + Nitrite + FMN + H2O (R00025, EC 1.13.12.16). Catalysed by nitronate monooxygenase: LFA_0657.
* Peptide <=> L-Proline. Peptide + H2O <=> L-Proline + Peptide (R00135, EC 3.4.11.5). Catalysed by proline iminopeptidase: PIP (LFA_1998).
* 4-Hydroxy-2-oxoglutarate <=> Glyoxylate. 4-Hydroxy-2-oxoglutarate <=> Pyruvate + Glyoxylate (R00470, EC 4.1.3.42). Catalysed by 2-dehydro-3-deoxyphosphogluconate aldolase / (4S)-4-hydroxy-2-oxoglutarate aldolase: LFA_1017, eda.
* L-Asparagine <=> L-Aspartate. L-Asparagine + H2O <=> L-Aspartate + Ammonia (R00485, EC 3.5.1.1). Catalysed by L-asparaginase: ansA (LFA_3605).
* L-Asparagine <=> L-Aspartate. ATP + L-Aspartate + L-Glutamine + H2O <=> AMP + Diphosphate + L-Asparagine + L-Glutamate (R00578, EC 6.3.5.4). Catalysed by asparagine synthase (glutamine-hydrolysing): LFA_0805.
* ITP <=> IMP. ITP + H2O <=> IMP + Diphosphate (R00720, EC 3.6.1.66). Catalysed by XTP/dITP diphosphohydrolase: yggV.
* ITP <=> IDP. ATP + IDP <=> ADP + ITP (R00722, EC 2.7.4.6). Catalysed by nucleoside-diphosphate kinase: ndk.
* Ethanol <=> Acetaldehyde. Ethanol + NADP+ <=> Acetaldehyde + NADPH + H+ (R00746, EC 1.1.1.2). Catalysed by alcohol dehydrogenase (NADP+): yahK (LFA_0635).
* Ethanol <=> Acetaldehyde. Ethanol + NAD+ <=> Acetaldehyde + NADH + H+ (R00754, EC 1.1.1.1). Catalysed by S-(hydroxymethyl)glutathione dehydrogenase / alcohol dehydrogenase: adhI; alcohol dehydrogenase, propanol-preferring: adhA.
* Dolichyl phosphate D-mannose <=> GDP-mannose + Dolichyl phosphate. GDP-mannose + Dolichyl phosphate <=> GDP + Dolichyl phosphate D-mannose (R01009, EC 2.4.1.83). Catalysed by dolichol-phosphate mannosyltransferase: LFA_3713.
* ADP-ribose <=> D-Ribose 5-phosphate. ADP-ribose + H2O <=> AMP + D-Ribose 5-phosphate (R01054, EC 3.6.1.-). Catalysed by ADP compounds hydrolase: nudE (LFA_3253).
* Acyl-[acyl-carrier protein] <=> trans-2,3-Dehydroacyl-[acyl-carrier protein]. Acyl-[acyl-carrier protein] + NADP+ <=> trans-2,3-Dehydroacyl-[acyl-carrier protein] + NADPH + H+ (R01404, EC 1.3.1.10, 1.3.1.104). Catalysed by enoyl-[acyl-carrier protein] reductase I: fabI; enoyl-[acyl-carrier protein] reductase III: fabL.
* Deoxycytidine <=> dCMP. dCMP + H2O <=> Deoxycytidine + Orthophosphate (R01664, EC 3.1.3.5, 3.1.3.-). Catalysed by 5'/3'-nucleotidase: surE; pyrimidine 5'-nucleotidase: yjjG.
* Pyridoxal <=> Pyridoxine. Pyridoxine + NADP+ <=> Pyridoxal + NADPH + H+ (R01708, EC 1.1.1.65). Catalysed by pyridoxine 4-dehydrogenase: LFA_1441.
* (R)-S-Lactoylglutathione <=> (R)-Lactate. (R)-S-Lactoylglutathione + H2O <=> Glutathione + (R)-Lactate (R01736, EC 3.1.2.6). Catalysed by hydroxyacylglutathione hydrolase: gloB (LFA_1240).
* N-Methylhistamine <=> Methylimidazole acetaldehyde. N-Methylhistamine + H2O + Oxygen <=> Methylimidazole acetaldehyde + Ammonia + Hydrogen peroxide (R04674, EC 1.4.3.4). Catalysed by monoamine oxidase: aofH.
* Nicotinamide-beta-riboside <=> Nicotinamide. Nicotinamide-beta-riboside + Orthophosphate <=> Nicotinamide + alpha-D-Ribose 1-phosphate (R02294, EC 2.4.2.1). Catalysed by purine-nucleoside phosphorylase: xapA.
* Nicotinamide-beta-riboside <=> Nicotinamide D-ribonucleotide. Nicotinamide D-ribonucleotide + H2O <=> Nicotinamide-beta-riboside + Orthophosphate (R02323, EC 3.1.3.5). Catalysed by 5'/3'-nucleotidase: surE.
* Nicotinamide D-ribonucleotide <=> NAD+. ATP + Nicotinamide D-ribonucleotide <=> Diphosphate + NAD+ (R00137, EC 2.7.7.18). Catalysed by nicotinate-nucleotide adenylyltransferase: nadD.
* Nicotinamide D-ribonucleotide <=> Nicotinate D-ribonucleotide. Nicotinamide D-ribonucleotide + H2O <=> Nicotinate D-ribonucleotide + Ammonia (R02322, EC 3.5.1.42). Catalysed by nicotinamide-nucleotide amidase: cinA (LFA_1945).
* Deoxycytidine <=> Deoxyuridine. Deoxycytidine + H2O <=> Deoxyuridine + Ammonia (R02485, EC 3.5.4.5). Catalysed by cytidine deaminase: cdd.
* Deoxyuridine <=> dUMP. ATP + Deoxyuridine <=> ADP + dUMP (R02099, EC 2.7.1.21). Catalysed by thymidine kinase: tdk.
* Deoxyuridine <=> dUMP. dUMP + H2O <=> Deoxyuridine + Orthophosphate (R02102, EC 3.1.3.5, 3.1.3.-). Catalysed by 5'/3'-nucleotidase: surE; pyrimidine 5'-nucleotidase: yjjG.
* Deoxyuridine <=> Uracil. Deoxyuridine + Orthophosphate <=> Uracil + 2-Deoxy-D-ribose 1-phosphate (R02484, EC 2.4.2.4, 2.4.2.1). Catalysed by thymidine phosphorylase: LFA_2392, LFA_pA0020; purine-nucleoside phosphorylase: xapA.
* (R)-S-Lactoylglutathione <=> Methylglyoxal. (R)-S-Lactoylglutathione <=> Glutathione + Methylglyoxal (R02530, EC 4.4.1.5). Catalysed by lactoylglutathione lyase: gloA (LFA_1790).
* beta-D-Fructose 6-phosphate <=> alpha-D-Glucose 6-phosphate. alpha-D-Glucose 6-phosphate <=> beta-D-Fructose 6-phosphate (R02740, EC 5.3.1.9). Catalysed by glucose-6-phosphate isomerase: pgi.
* 2-Deoxy-D-ribose 1-phosphate <=> 2-Deoxy-D-ribose 5-phosphate (R02749, EC 5.4.2.7). Catalysed by phosphopentomutase: deoB.
* 2-Deoxy-D-ribose 5-phosphate <=> D-Glyceraldehyde 3-phosphate. 2-Deoxy-D-ribose 5-phosphate <=> D-Glyceraldehyde 3-phosphate + Acetaldehyde (R01066, EC 4.1.2.4). Catalysed by deoxyribose-phosphate aldolase: deoC (LFA_1381).
* 3-Oxoacyl-[acyl-carrier protein] <=> (3R)-3-Hydroxyacyl-[acyl-carrier protein]. (3R)-3-Hydroxyacyl-[acyl-carrier protein] + NADP+ <=> 3-Oxoacyl-[acyl-carrier protein] + NADPH + H+ (R02767, EC 1.1.1.100). Catalysed by 3-oxoacyl-[acyl-carrier protein] reductase: fabG.
* (3R)-3-Hydroxyacyl-[acyl-carrier protein] <=> trans-2,3-Dehydroacyl-[acyl-carrier protein]. (3R)-3-Hydroxyacyl-[acyl-carrier protein] <=> trans-2,3-Dehydroacyl-[acyl-carrier protein] + H2O (R10208, EC 4.2.1.59). Catalysed by 3-hydroxyacyl-[acyl-carrier-protein] dehydratase: fabZ.
* UDP-N-acetylmuramoyl-L-alanine <=> UDP-N-acetylmuramoyl-L-alanyl-D-glutamate. ATP + UDP-N-acetylmuramoyl-L-alanine + D-Glutamate <=> ADP + Orthophosphate + UDP-N-acetylmuramoyl-L-alanyl-D-glutamate (R02783, EC 6.3.2.9). Catalysed by UDP-N-acetylmuramoylalanine--D-glutamate ligase: murD (LFA_2550).
* UDP-N-acetylmuramoyl-L-alanyl-gamma-D-glutamyl-L-lysine <=> UDPMurNAc(oyl-L-Ala-D-gamma-Glu-L-Lys-D-Ala-D-Ala). ATP + UDP-N-acetylmuramoyl-L-alanyl-gamma-D-glutamyl-L-lysine + D-Alanyl-D-alanine <=> ADP + Orthophosphate + UDPMurNAc(oyl-L-Ala-D-gamma-Glu-L-Lys-D-Ala-D-Ala) (R04573, EC 6.3.2.10). Catalysed by UDP-N-acetylmuramoyl-tripeptide--D-alanyl-D-alanine ligase: murF.
* UDPMurNAc(oyl-L-Ala-D-gamma-Glu-L-Lys-D-Ala-D-Ala) <=> MurAc(oyl-L-Ala-D-gamma-Glu-L-Lys-D-Ala-D-Ala)-diphospho-undecaprenol. UDPMurNAc(oyl-L-Ala-D-gamma-Glu-L-Lys-D-Ala-D-Ala) + di-trans,poly-cis-Undecaprenyl phosphate <=> UMP + MurAc(oyl-L-Ala-D-gamma-Glu-L-Lys-D-Ala-D-Ala)-diphospho-undecaprenol (R05629, EC 2.7.8.13). Catalysed by phospho-N-acetylmuramoyl-pentapeptide-transferase: mraY.
* MurAc(oyl-L-Ala-D-gamma-Glu-L-Lys-D-Ala-D-Ala)-diphospho-undecaprenol <=> Undecaprenyl-diphospho-N-acetylmuramoyl-(N-acetylglucosamine)-L-alanyl-gamma-D-glutamyl-L-lysyl-D-alanyl-D-alanine. MurAc(oyl-L-Ala-D-gamma-Glu-L-Lys-D-Ala-D-Ala)-diphospho-undecaprenol + UDP-N-acetyl-alpha-D-glucosamine <=> Undecaprenyl-diphospho-N-acetylmuramoyl-(N-acetylglucosamine)-L-alanyl-gamma-D-glutamyl-L-lysyl-D-alanyl-D-alanine + UDP (R05662, EC 2.4.1.227). Catalysed by UDP-N-acetylglucosamine--N-acetylmuramyl-(pentapeptide) pyrophosphoryl-undecaprenol N-acetylglucosamine transferase: murG.
* XTP <=> Xanthosine 5'-phosphate. XTP + H2O <=> Xanthosine 5'-phosphate + Diphosphate (R02720, EC 3.6.1.66). Catalysed by XTP/dITP diphosphohydrolase: yggV.
* 5-Hydroxyindoleacetaldehyde <=> Serotonin. Serotonin + H2O + Oxygen <=> 5-Hydroxyindoleacetaldehyde + Ammonia + Hydrogen peroxide (R02908, EC 1.4.3.4). Catalysed by monoamine oxidase: aofH.
* Pantetheine <=> Pantetheine 4'-phosphate. ATP + Pantetheine <=> ADP + Pantetheine 4'-phosphate (R02971, EC 2.7.1.33). Catalysed by type III pantothenate kinase: coaX.
* Leukotriene B4 <=> Leukotriene A4. Leukotriene A4 + H2O <=> Leukotriene B4 (R03057, EC 3.3.2.6). Catalysed by leukotriene-A4 hydrolase: LFA_1164.
* UDP-N-acetylmuramoyl-L-alanine <=> UDP-N-acetylmuramate. ATP + UDP-N-acetylmuramate + L-Alanine <=> ADP + Orthophosphate + UDP-N-acetylmuramoyl-L-alanine (R03193, EC 6.3.2.8). Catalysed by UDP-N-acetylmuramate--alanine ligase: murC (LFA_2548).
* 2-Carboxy-2,5-dihydro-5-oxofuran-2-acetate <=> 2-Oxo-2,3-dihydrofuran-5-acetate. 2-Carboxy-2,5-dihydro-5-oxofuran-2-acetate <=> 2-Oxo-2,3-dihydrofuran-5-acetate + CO2 (R03470, EC 4.1.1.44). Catalysed by 4-carboxymuconolactone decarboxylase: LFA_3230.
* 3'-AMP <=> Adenosine. 3'-AMP + H2O <=> Adenosine + Orthophosphate (R01562, EC 3.1.3.6). Catalysed by 5'/3'-nucleotidase: surE.
* 3'-UMP <=> Uridine. 3'-UMP + H2O <=> Uridine + Orthophosphate (R01877, EC 3.1.3.6). Catalysed by 5'/3'-nucleotidase: surE.
* Carbamate <=> Carbamoyl phosphate. ATP + Carbamate <=> ADP + Carbamoyl phosphate (R01395, EC 6.3.5.5). Catalysed by carbamoyl-phosphate synthase large subunit: LFA_0593, carB; carbamoyl-phosphate synthase small subunit: carA.
* D-Allose 6-phosphate <=> D-Allulose 6-phosphate (R09030, EC 5.3.1.6). Catalysed by ribose 5-phosphate isomerase B: LFA_0671.
* L-Selenocysteine <=> L-Alanine + Hydrogen selenide. L-Selenocysteine + Reduced acceptor <=> Hydrogen selenide + L-Alanine + Acceptor (R03599, EC 4.4.1.16). Catalysed by cysteine desulfurase / selenocysteine lyase: sufS (LFA_3372).
* Glutaminyl-tRNA <=> L-Glutamine. ATP + L-Glutamine + tRNA(Gln) <=> AMP + Diphosphate + Glutaminyl-tRNA (R03652, EC 6.1.1.18). Catalysed by glutaminyl-tRNA synthetase: glnS (LFA_1252).
* Aminoacetone <=> Methylglyoxal. Aminoacetone + H2O + Oxygen <=> Methylglyoxal + Ammonia + Hydrogen peroxide (R02529, EC 1.4.3.4). Catalysed by monoamine oxidase: aofH.
* Glutaminyl-tRNA <=> L-Glutamyl-tRNA(Gln). Glutaminyl-tRNA + L-Glutamate + Orthophosphate + ADP <=> L-Glutamyl-tRNA(Gln) + L-Glutamine + ATP + H2O (R03905, EC 6.3.5.7). Catalysed by aspartyl-tRNA(Asn)/glutamyl-tRNA(Gln) amidotransferase subunit A: gatA (LFA_1770); aspartyl-tRNA(Asn)/glutamyl-tRNA(Gln) amidotransferase subunit B: gatB (LFA_1771); aspartyl-tRNA(Asn)/glutamyl-tRNA(Gln) amidotransferase subunit C: gatC (LFA_1769).
* 3'-CMP <=> Cytidine. 3'-CMP + H2O <=> Cytidine + Orthophosphate (R02370, EC 3.1.3.6). Catalysed by 5'/3'-nucleotidase: surE.
* 3-Hydroxyisovaleryl-CoA <=> 3-Methylcrotonyl-CoA. 3-Hydroxyisovaleryl-CoA <=> 3-Methylcrotonyl-CoA + H2O (R04137, EC 4.2.1.17). Catalysed by 3-hydroxyacyl-CoA dehydrogenase / enoyl-CoA hydratase / 3-hydroxybutyryl-CoA epimerase: LFA_1651.
* (2S,3S)-3-Hydroxy-2-methylbutanoyl-CoA <=> 2-Methylacetoacetyl-CoA. (2S,3S)-3-Hydroxy-2-methylbutanoyl-CoA + NAD+ <=> 2-Methylacetoacetyl-CoA + NADH + H+ (R04203, EC 1.1.1.35). Catalysed by 3-hydroxyacyl-CoA dehydrogenase / enoyl-CoA hydratase / 3-hydroxybutyryl-CoA epimerase: LFA_1651.
* (2S,3S)-3-Hydroxy-2-methylbutanoyl-CoA <=> 2-Methylbut-2-enoyl-CoA. (2S,3S)-3-Hydroxy-2-methylbutanoyl-CoA <=> 2-Methylbut-2-enoyl-CoA + H2O (R04204, EC 4.2.1.17). Catalysed by 3-hydroxyacyl-CoA dehydrogenase / enoyl-CoA hydratase / 3-hydroxybutyryl-CoA epimerase: LFA_1651.
* 5-Hydroxykynurenamine <=> 4,6-Dihydroxyquinoline. 5-Hydroxykynurenamine + H2O + Oxygen <=> 4,6-Dihydroxyquinoline + Ammonia + Hydrogen peroxide + H2O (R04908, EC 1.4.3.4). Catalysed by monoamine oxidase: aofH.
* L-Selenocystathionine <=> Selenohomocysteine. L-Selenocystathionine + H2O <=> Selenohomocysteine + Ammonia + Pyruvate (R04941, EC 4.4.1.13). Catalysed by cysteine-S-conjugate beta-lyase: metC.
* L-Selenomethionine <=> Selenomethionyl-tRNA(Met). ATP + L-Selenomethionine + tRNA(Met) <=> AMP + Diphosphate + Selenomethionyl-tRNA(Met) (R04773, EC 6.1.1.10). Catalysed by methionyl-tRNA synthetase: metG (LFA_3613).
* Guanosine 3'-phosphate <=> Guanosine. Guanosine 3'-phosphate + H2O <=> Guanosine + Orthophosphate (R02148, EC 3.1.3.6). Catalysed by 5'/3'-nucleotidase: surE.
* trans-3-Chloroallyl aldehyde <=> trans-3-Chloro-2-propene-1-ol. trans-3-Chloro-2-propene-1-ol + NAD+ <=> trans-3-Chloroallyl aldehyde + NADH + H+ (R05233, EC 1.1.1.1). Catalysed by S-(hydroxymethyl)glutathione dehydrogenase / alcohol dehydrogenase: adhI; alcohol dehydrogenase, propanol-preferring: adhA.
* cis-3-Chloroallyl aldehyde <=> cis-3-Chloro-2-propene-1-ol. cis-3-Chloro-2-propene-1-ol + NAD+ <=> cis-3-Chloroallyl aldehyde + NADH + H+ (R05234, EC 1.1.1.1). Catalysed by S-(hydroxymethyl)glutathione dehydrogenase / alcohol dehydrogenase: adhI; alcohol dehydrogenase, propanol-preferring: adhA.
* Chloroacetic acid <=> Glycolate. Chloroacetic acid + H2O <=> Glycolate + Hydrochloric acid (R05287, EC 3.8.1.2). Catalysed by 2-haloacid dehalogenase: LFA_2532.
* L-Allothreonine <=> Glycine. L-Allothreonine <=> Glycine + Acetaldehyde (R06171, EC 4.1.2.48). Catalysed by threonine aldolase: ltaE.
* 1D-chiro-Inositol <=> 1-Keto-D-chiro-inositol. 1D-chiro-Inositol + NAD+ <=> 1-Keto-D-chiro-inositol + NADH + H+ (R09951, EC 1.1.1.369). Catalysed by myo-inositol 2-dehydrogenase / D-chiro-inositol 1-dehydrogenase: yrbE.
* Propan-2-ol <=> Acetone. Propan-2-ol + NAD+ <=> Acetone + NADH + H+ (R10703, EC 1.1.1.-). Catalysed by alcohol dehydrogenase: LFA_2380.
* L-Allothreonine <=> L-2-Amino-3-oxobutanoic acid. L-Allothreonine + NADP+ <=> L-2-Amino-3-oxobutanoic acid + NADPH + H+ (R10851, EC 1.1.1.381). Catalysed by 3-hydroxy acid dehydrogenase / malonic semialdehyde reductase: ydfG.
* (S)-2-Aminobutanoate <=> 2-Oxobutanoate. (S)-2-Aminobutanoate + 2-Oxoglutarate <=> 2-Oxobutanoate + L-Glutamate (R10991, EC 2.6.1.42). Catalysed by branched-chain amino acid aminotransferase: ilvE.
* (S)-2-Aminobutanoate <=> gamma-L-Glutamyl-L-2-aminobutyrate. ATP + L-Glutamate + (S)-2-Aminobutanoate <=> ADP + Orthophosphate + gamma-L-Glutamyl-L-2-aminobutyrate (R10993, EC 6.3.2.2). Catalysed by glutamate---cysteine ligase: gshA.
* gamma-L-Glutamyl-L-2-aminobutyrate <=> Ophthalmate. ATP + gamma-L-Glutamyl-L-2-aminobutyrate + Glycine <=> ADP + Orthophosphate + Ophthalmate (R10994, EC 6.3.2.3). Catalysed by glutathione synthase: gshB.
* H. pylori KDO2-lipid IVA <=> Stearoyl-KDO2-lipid IVA. Octadecanoyl-[acyl-carrier protein] + H. pylori KDO2-lipid IVA <=> Stearoyl-KDO2-lipid IVA + Acyl-carrier protein (R12193, EC 2.3.1.-). Catalysed by Kdo2-lipid IVA lauroyltransferase/acyltransferase: waaM, LFA_3715, LFA_3716.
* Acyl-[acyl-carrier protein] <=> Acyl phosphate. Acyl-[acyl-carrier protein] + Orthophosphate <=> Acyl phosphate + Acyl-carrier protein (R12240, EC 2.3.1.274). Catalysed by phosphate acyltransferase: plsX (LFA_1321).
* D-Cysteate <=> Pyruvate. D-Cysteate + H2O <=> Pyruvate + HSO3- + Ammonia (R13759). Catalysed by L-cysteate sulfo-lyase: LFA_0645.
* Acyl-[acyl-carrier protein] + Malonyl-[acyl-carrier protein] <=> 3-Oxoacyl-[acyl-carrier protein] + CO2 + Acyl-carrier protein (R02768, EC 2.3.1.179, 2.3.1.41). Catalysed by 3-oxoacyl-[acyl-carrier-protein] synthase I: LFA_2776; 3-oxoacyl-[acyl-carrier-protein] synthase II: fabF.

[Other genes on the map]
* petA (LFA_0358): ubiquinol-cytochrome c reductase iron-sulfur subunit [K00411; EC 7.1.1.8]
* petB (LFA_0359): ubiquinol-cytochrome c reductase cytochrome b subunit [K00412]
* petC (LFA_0360): ubiquinol-cytochrome c reductase cytochrome c1 subunit [K00413]
* LFA_0453: stearoyl-CoA desaturase (Delta-9 desaturase) [K00507; EC 1.14.19.1]
* atpB (LFA_2385): F-type H+-transporting ATPase subunit a [K02108]
* atpB (LFA_3769): F-type H+-transporting ATPase subunit a [K02108]
* atpB (LFA_pA0045): F-type H+-transporting ATPase subunit a [K02108]
* atpF (LFA_2383): F-type H+-transporting ATPase subunit b [K02109]
* atpF (LFA_3767): F-type H+-transporting ATPase subunit b [K02109]
* LFA_pA0047: F-type H+-transporting ATPase subunit b [K02109]
* atpE (LFA_2384): F-type H+-transporting ATPase subunit c [K02110]
* atpE (LFA_3768): F-type H+-transporting ATPase subunit c [K02110]
* atpE (LFA_pA0046): F-type H+-transporting ATPase subunit c [K02110]
* atpA (LFA_2382): F-type H+/Na+-transporting ATPase subunit alpha [K02111; EC 7.1.2.2, 7.2.2.1]
* atpA (LFA_3765): F-type H+/Na+-transporting ATPase subunit alpha [K02111; EC 7.1.2.2, 7.2.2.1]
* atpA (LFA_pA0048): F-type H+/Na+-transporting ATPase subunit alpha [K02111; EC 7.1.2.2, 7.2.2.1]
* atpD (LFA_2388): F-type H+/Na+-transporting ATPase subunit beta [K02112; EC 7.1.2.2, 7.2.2.1]
* atpD (LFA_3763): F-type H+/Na+-transporting ATPase subunit beta [K02112; EC 7.1.2.2, 7.2.2.1]
* atpD (LFA_pA0042): F-type H+/Na+-transporting ATPase subunit beta [K02112; EC 7.1.2.2, 7.2.2.1]
* atpH (LFA_3766): F-type H+-transporting ATPase subunit delta [K02113]
* atpG (LFA_3764): F1 sector of membrane-bound ATP synthase, gamma subunit [K02115]
* ctaG (LFA_3631): cytochrome c oxidase assembly protein subunit 11 [K02258]
* ctaD (LFA_3632): cytochrome c oxidase subunit I [K02274; EC 7.1.1.9]
* coxB (LFA_3633): cytochrome c oxidase subunit II [K02275; EC 7.1.1.9]
* mt-co (LFA_3630): cytochrome c oxidase subunit III [K02276; EC 7.1.1.9]
* LFA_1811: Lipid A core-O-antigen ligase-related enzyme [K02847; EC 2.4.99.26]
* ftsI (LFA_0988): transpeptidase involved in septal peptidoglycan synthesis (penicillin-binding protein 3) [K03587; EC 3.4.16.4]
* ndh (LFA_0711): NADH:quinone reductase (non-electrogenic) [K03885; EC 1.6.5.9]
* ndh (LFA_2960): NADH:quinone reductase (non-electrogenic) [K03885; EC 1.6.5.9]
* mrcA (LFA_1001): penicillin-binding protein 1A [K05366; EC 2.4.99.28, 3.4.16.4]
* pbpC (LFA_1682): penicillin-binding protein 1C [K05367; EC 2.4.99.28]
* mrdA (LFA_1300): penicillin-binding protein 2 [K05515; EC 3.4.16.4]
* dacC (LFA_1527): serine-type D-Ala-D-Ala carboxypeptidase (penicillin-binding protein 5/6) [K07258; EC 3.4.16.4]

The pathway described above: Metabolic pathways - Legionella fallonii
KEGG pathway lfa01100

[Modules complete in this genome]
* Serine biosynthesis, glycerate-3P => serine (M00020)
* Shikimate pathway, phosphoenolpyruvate + erythrose-4P => chorismate (M00022)
* Tryptophan biosynthesis, chorismate => tryptophan (M00023)
* GABA (gamma-Aminobutyrate) shunt (M00027)
* C10-C20 isoprenoid biosynthesis, bacteria (M00364)
* Histidine biosynthesis, PRPP => histidine (M00026)
* Adenine ribonucleotide biosynthesis, IMP => ADP,ATP (M00049)
* Guanine ribonucleotide biosynthesis, IMP => GDP,GTP (M00050)
* Pyrimidine ribonucleotide biosynthesis, UMP => UDP/UTP,CDP/CTP (M00052)
* Deoxyribonucleotide biosynthesis, ADP/GDP/CDP/UDP => dATP/dGTP/dCTP/dUTP (M00053)
* Leucine degradation, leucine => acetoacetate + acetyl-CoA (M00036)
* beta-Oxidation, acyl-CoA synthesis (M00086)
* CMP-KDO biosynthesis, ribulose-5P => CMP-KDO (M00063)
* Histidine degradation, histidine => N-formiminoglutamate => glutamate (M00045)
* NADH:quinone oxidoreductase, prokaryotes (M00144)
* Succinate dehydrogenase, prokaryotes (M00149)
* Citrate cycle, first carbon oxidation, oxaloacetate => 2-oxoglutarate (M00010)
* Citrate cycle, second carbon oxidation, 2-oxoglutarate => oxaloacetate (M00011)
* Glycolysis, core module involving three-carbon compounds (M00002)
* Glycolysis (Embden-Meyerhof pathway), glucose => pyruvate (M00001)
* NAD biosynthesis, aspartate => quinolinate => NAD (M00115)
* Glutathione biosynthesis, glutamate => glutathione (M00118)
* Entner-Doudoroff pathway, glucose-6P => glyceraldehyde-3P + pyruvate (M00008)
* Citrate cycle (TCA cycle, Krebs cycle) (M00009)
* Proline biosynthesis, glutamate => proline (M00015)
* Lysine biosynthesis, succinyl-DAP pathway, aspartate => lysine (M00016)
* Threonine biosynthesis, aspartate => homoserine => threonine (M00018)
* Coenzyme A biosynthesis, pantothenate => CoA (M00120)
* Heme biosynthesis, plants and bacteria, glutamate => heme (M00121)
* Biotin biosynthesis, pimeloyl-ACP/CoA => biotin (M00123)
* Cytochrome bc1 complex respiratory unit (M00151)
* Cytochrome c oxidase, prokaryotes (M00155)
* UDP-Glc biosynthesis, Glc => UDP-Glc (M00549)
* Glycine cleavage system (M00621)
* Pimeloyl-ACP biosynthesis, BioC-BioH pathway, malonyl-ACP => pimeloyl-ACP (M00572)
* F-type ATPase, prokaryotes and chloroplasts (M00157)
* Phosphate acetyltransferase-acetate kinase pathway, acetyl-CoA => acetate (M00579)
* Leucine biosynthesis, 2-oxoisovalerate => 2-oxoisocaproate (M00432)
* Fatty acid biosynthesis, initiation (M00082)
* Fatty acid biosynthesis, elongation (M00083)
* Pyruvate oxidation, pyruvate => acetyl-CoA (M00307)
* beta-Oxidation (M00087)
* Phosphatidylcholine (PC) biosynthesis, PE => PC (M00091)
* Phosphatidylethanolamine (PE) biosynthesis, PA => PS => PE (M00093)
* dTDP-L-Rha biosynthesis, Glc-1P => dTDP-L-Rha (M00793)
* Lipoic acid biosynthesis, plants and bacteria, octanoyl-ACP => dihydrolipoyl-E2/H (M00881)
* Pyrimidine deoxyribonucleotide biosynthesis, UDP => dTTP (M00938)
* Proline degradation, proline => glutamate (M00970)
* UDP-GlcNAc biosynthesis, prokaryotes, Fru-6P => UDP-GlcNAc (M00909)
* Thiamine salvage pathway, HMP/HET => TMP (M00899)
* UDP-MurNAc biosynthesis, Fru-6P => UDP-MurNAc (M00995)
* PreQ1 biosynthesis, GTP => 7-Aminomethyl-7-deazaguanine (M00988)
* Methylcitrate cycle (M00982)
* GDP-Man biosynthesis, Fru-6P => GDP-Man (M01000)
